One subsystem of EMBL GEMs Peptoniphilus duerdenii ATCC BAA 1640, a genome-scale metabolic model of Peptoniphilus duerdenii ATCC BAA 1640: 70 reactions and 39 genes.
The model file names no subsystems; reactions are grouped by the subsystem or pathway that their identifiers have in BiGG, VMH, KEGG or MetaCyc, so a group may be only a fragment of its pathway.

- 5-amino-1-(5-phospho-D-ribosyl)imidazole + H2O + NAD+ → 4-Amino-2-methyl-5-phosphomethylpyrimidine + 2 Formate + 3 H+ + NADH in the cytosol. 4-amino-2-methyl-5-phosphomethylpyrimidine synthetase, encoded by WP_008901464.1.
- 4-Amino-2-methyl-5-phosphomethylpyrimidine + ATP → 2-Methyl-4-amino-5-hydroxymethylpyrimidine diphosphate + ADP in the cytosol. Phosphomethylpyrimidine kinase (EC 2.7.4.7), encoded by WP_040551651.1.
- 2-Methyl-4-amino-5-hydroxymethylpyrimidine diphosphate + H2O → 4-Amino-2-methyl-5-phosphomethylpyrimidine + H+ + Phosphate in the cytosol. 2-Methyl-4-amino-5-hydroxymethylpyrimidine diphosphatase, encoded by WP_008902390.1.
- 2-Methyl-4-amino-5-hydroxymethylpyrimidine diphosphate + 4-Methyl-5-(2-phosphoethyl)-thiazole + H+ → Diphosphate + Thiamin monophosphate in the cytosol. Thiamine-phosphate diphosphorylase (EC 2.5.1.3), encoded by WP_008902342.1 or WP_040551651.1.
- ATP + Thiamin monophosphate → ADP + Thiamine diphosphate in the cytosol. Thiamine-phosphate kinase (EC 2.7.4.16), encoded by WP_008902378.1.
- 2 H2O + Thiamine diphosphate → H+ + 2 Phosphate + Thiamin in the cytosol. Acidphosphatase (EC 3.1.3.2), no gene assigned.
- Dethiobiotin + 2 Sulfur ⇌ Biotin + Hydrogen sulfide in the cytosol. Biotin synthase (EC 2.8.1.6), no gene assigned.
- D-Ribulose 5-phosphate → 3,4-dihydroxy-2-butanone 4-phosphate + Formate + H+ in the cytosol. 3,4-Dihydroxy-2-butanone-4-phosphate synthase (EC 4.1.99.12), encoded by WP_008902660.1.
- 4-(1-D-Ribitylamino)-5-aminouracil + 3,4-dihydroxy-2-butanone 4-phosphate → 6,7-Dimethyl-8-(1-D-ribityl)lumazine + 2 H2O + Phosphate in the cytosol. Riboflavin synthase (EC 2.5.1.78), encoded by WP_008902659.1 or (WP_008902659.1 and WP_040551492.1).
- 2 6,7-Dimethyl-8-(1-D-ribityl)lumazine → 4-(1-D-Ribitylamino)-5-aminouracil + Riboflavin in the cytosol. Riboflavin synthase (EC 2.5.1.9), encoded by WP_008902659.1 or WP_040551492.1 or (WP_008902659.1 and WP_040551492.1).
- ATP + Riboflavin → ADP + FMN + H+ in the cytosol. Riboflavin kinase (EC 2.7.1.26), encoded by WP_008902058.1.
- ATP + FMN + H+ → FAD + Diphosphate in the cytosol. FMN adenylyltransferase (EC 2.7.7.2), encoded by WP_008902058.1.
- 2,3-dihydroxybenzoylserine + H2O → 2,3-Dihydroxybenzoate + H+ + L-Serine in the cytosol. 2 3 dihydroxybenzoylserine hydrolase, no gene assigned.
- 2,3-Dihydroxybenzoate + ATP → (2,3-Dihydroxybenzoyl)adenylate + Diphosphate in the cytosol. 2,3-dihydroxybenzoate adenylate synthase (EC 2.7.7.58), no gene assigned.
- 3 (2,3-Dihydroxybenzoyl)adenylate + 3 L-seryl-AMP → 6 AMP + Enterochelin + 9 H+ in the cytosol. Enterochelin synthase, no gene assigned.
- ATP + H+ + L-Serine ⇌ Diphosphate + L-seryl-AMP in the cytosol. (L-seryl)adenylate synthase, encoded by WP_008902511.1.
- 7,8-Dihydrofolate + H+ + NADPH ⇌ NADP+ + 5,6,7,8-Tetrahydrofolate in the cytosol. Dihydrofolate reductase (EC 1.5.1.3), no gene assigned.
- Glyceraldehyde 3-phosphate + H+ + Pyruvate → CO2 + 1-deoxy-D-xylulose 5-phosphate in the cytosol. 1-deoxy-D-xylulose 5-phosphate synthase (EC 2.2.1.7), no gene assigned.
- 1-deoxy-D-xylulose 5-phosphate + H+ + NADPH → 2-C-methyl-D-erythritol 4-phosphate + NADP+ in the cytosol. 1-deoxy-D-xylulose reductoisomerase (EC 1.1.1.267), no gene assigned.
- 2-C-methyl-D-erythritol 4-phosphate + CTP + H+ → 4-(cytidine 5'-diphospho)-2-C-methyl-D-erythritol + Diphosphate in the cytosol. 2-C-methyl-D-erythritol 4-phosphate cytidylyltransferase (EC 2.7.7.60), encoded by WP_008902272.1.
- 4-(cytidine 5'-diphospho)-2-C-methyl-D-erythritol + ATP → 2-phospho-4-(cytidine 5'-diphospho)-2-C-methyl-D-erythritol + ADP + H+ in the cytosol. 4-(cytidine 5'-diphospho)-2-C-methyl-D-erythritol kinase (EC 2.7.1.148), encoded by WP_008902572.1.
- 2-phospho-4-(cytidine 5'-diphospho)-2-C-methyl-D-erythritol → 2-C-methyl-D-erythritol 2,4-cyclodiphosphate + CMP in the cytosol. 2-C-methyl-D-erythritol 2,4-cyclodiphosphate synthase (EC 4.6.1.12), encoded by WP_008902271.1.
- 2-C-methyl-D-erythritol 2,4-cyclodiphosphate + NADH → 1-hydroxy-2-methyl-2-(E)-butenyl 4-diphosphate + H2O + NAD+ in the cytosol. 2C-methyl-D-erythritol 2,4 cyclodiphosphate dehydratase, encoded by WP_008902049.1.
- H+ + 1-hydroxy-2-methyl-2-(E)-butenyl 4-diphosphate + NADH → Dimethylallyl diphosphate + H2O + NAD+ in the cytosol. 1-hydroxy-2-methyl-2-(E)-butenyl 4-diphosphate reductase (dmpp) (EC 1.17.1.2), encoded by WP_008902060.1.
- Dimethylallyl diphosphate + Isopentenyl diphosphate → Geranyl diphosphate + Diphosphate in the cytosol. Dimethylallyltranstransferase (EC 2.5.1.1), encoded by WP_008902302.1.
- Geranyl diphosphate + Isopentenyl diphosphate → Farnesyl diphosphate + Diphosphate in the cytosol. Geranyltranstransferase (EC 2.5.1.10), encoded by WP_008902302.1.
- Farnesyl diphosphate + 5 Isopentenyl diphosphate → All-trans-Octaprenyl diphosphate + 5 Diphosphate in the cytosol. Octaprenyl pyrophosphate synthase (EC 2.5.1.90), no gene assigned.
- 1,4-Dihydroxy-2-naphthoate + All-trans-Octaprenyl diphosphate → 2-Demethylmenaquinone 8 + CO2 + H+ + Diphosphate in the cytosol. 1,4-dihydroxy-2-naphthoate octaprenyltransferase, no gene assigned.
- 2-Demethylmenaquinone 8 + S-Adenosyl-L-methionine → S-Adenosyl-L-homocysteine + H+ + Menaquinone 8 in the cytosol. S-adenosylmethione:2-demethylmenaquinone methyltransferase, encoded by WP_008901976.1.
- L-Aspartate + Menaquinone 8 → H+ + Iminoaspartate + Menaquinol 8 in the cytosol. L-aspartate oxidase, no gene assigned.
- Dihydroxyacetone phosphate + Iminoaspartate → 2 H2O + Phosphate + Quinolinate in the cytosol. Quinolinate synthase (EC 2.5.1.72), no gene assigned.
- 2 H+ + 5-Phospho-alpha-D-ribose 1-diphosphate + Quinolinate → CO2 + Nicotinate D-ribonucleotide + Diphosphate in the cytosol. Nicotinate-nucleotide diphosphorylase (carboxylating) (EC 2.4.2.19), no gene assigned.
- Farnesyl diphosphate + 8 Isopentenyl diphosphate → 8 Diphosphate + Undecaprenyl diphosphate in the cytosol. Undecaprenyl diphosphate synthase (EC 2.5.1, 2.5.1.31, 2.5.1.), encoded by WP_008902046.1.
- Isopentenyl diphosphate ⇌ Dimethylallyl diphosphate in the cytosol. Isopentenyl-diphosphate D-isomerase (EC 5.3.3.2), encoded by WP_008900964.1.
- H+ + 1-hydroxy-2-methyl-2-(E)-butenyl 4-diphosphate + NADH → H2O + Isopentenyl diphosphate + NAD+ in the cytosol. 1-hydroxy-2-methyl-2-(E)-butenyl 4-diphosphate reductase (ipdp) (EC 1.17.1.2), encoded by WP_008902060.1.
- 1-deoxy-D-xylulose 5-phosphate + NAD+ + O-Phospho-4-hydroxy-L-threonine → CO2 + H+ + 2 H2O + NADH + Pyridoxine 5'-phosphate + Phosphate in the cytosol. Pyridoxine 5'-phosphate synthase, encoded by WP_008901031.1.
- O2 + Pyridoxine 5'-phosphate → Hydrogen peroxide + Pyridoxal 5'-phosphate in the cytosol. Pyridoxine 5'-phosphate oxidase (EC 1.4.3.5), no gene assigned.
- H2O + Pyridoxine 5'-phosphate → Phosphate + Pyridoxine in the cytosol. Pyridoxine 5-phosphate phosphatase (EC 3.1.3.74), no gene assigned.
- ATP + L-Cysteine + 1-deoxy-D-xylulose 5-phosphate + L-Tyrosine → 4-Methyl-5-(2-phosphoethyl)-thiazole + L-Alanine + AMP + CO2 + H+ + H2O + Diphosphate + 4-Hydroxy-benzyl alcohol in the cytosol. Thiazole phosphate synthesis, encoded by WP_008901856.1 and WP_008902558.1.
- D-Erythrose 4-phosphate + H2O + NAD+ ⇌ 4-Phospho-D-erythronate + 2 H+ + NADH in the cytosol. Erythrose 4-phosphate dehydrogenase (EC 1.2.1.72), encoded by WP_008901256.1.
- 4-Phospho-D-erythronate + NAD+ ⇌ H+ + NADH + 2-Oxo-3-hydroxy-4-phosphobutanoate in the cytosol. Erythronate 4-phosphate (4per) dehydrogenase (EC 1.1.1.290), no gene assigned.
- L-Glutamate + 2-Oxo-3-hydroxy-4-phosphobutanoate ⇌ 2-Oxoglutarate + O-Phospho-4-hydroxy-L-threonine in the cytosol. O-Phospho-4-hydroxy-L-threonine:2-oxoglutarate aminotransferase (EC 2.6.1.52), no gene assigned.
- Oxidized glutathione + H+ + NADPH ⇌ 2 Reduced glutathione + NADP+ in the cytosol. Glutathione oxidoreductase (EC 1.8.1.7), no gene assigned.
- GTP + 3 H2O → 2,5-Diamino-6-(ribosylamino)-4-(3H)-pyrimidinone 5'-phosphate + Formate + 2 H+ + Diphosphate in the cytosol. GTP cyclohydrolase II (25drapp) (EC 3.5.4.25), encoded by WP_008902660.1.
- 2,5-Diamino-6-(ribosylamino)-4-(3H)-pyrimidinone 5'-phosphate + H+ + H2O → 5-Amino-6-(5'-phosphoribosylamino)uracil + Ammonium in the cytosol. Diaminohydroxyphosphoribosylaminopryrimidine deaminase (25drapp) (EC 3.5.4.26), encoded by WP_008902662.1.
- 5-Amino-6-(5'-phosphoribosylamino)uracil + H+ + NADPH → 5-Amino-6-(5'-phosphoribitylamino)uracil + NADP+ in the cytosol. 5-amino-6-(5-phosphoribosylamino)uracil reductase (EC 1.1.1.193), encoded by WP_008902662.1.
- 5-Amino-6-(5'-phosphoribitylamino)uracil + H2O → 4-(1-D-Ribitylamino)-5-aminouracil + Phosphate in the cytosol. Pyrimidine phosphatase (EC 3.1.3.-), no gene assigned.
- ATP + GTP → AMP + Guanosine 3'-diphosphate 5'-triphosphate + H+ in the cytosol. GTP diphosphokinase (EC 2.7.6.5), encoded by WP_083773007.1.
- Guanosine 3'-diphosphate 5'-triphosphate + H2O → H+ + Phosphate + Guanosine 3',5'-bis(diphosphate) in the cytosol. Guanosine-5'-triphosphate,3'-diphosphate diphosphatase (EC 3.6.1.40), encoded by WP_008901466.1.
- H2O + Guanosine 3',5'-bis(diphosphate) → GDP + Diphosphate in the cytosol. Guanosine-3',5'-bis(diphosphate) 3'-diphosphatase (EC 3.1.7.2), no gene assigned.
- 4-Methyl-5-(2-hydroxyethyl)-thiazole + ATP → 4-Methyl-5-(2-phosphoethyl)-thiazole + ADP + H+ in the cytosol. Hydroxyethylthiazole kinase (EC 2.7.1.50), encoded by WP_008902343.1.
- 4-Amino-5-hydroxymethyl-2-methylpyrimidine + ATP → 4-Amino-2-methyl-5-phosphomethylpyrimidine + ADP + H+ in the cytosol. Hydroxymethylpyrimidine kinase (ATP) (EC 2.7.1.49), encoded by WP_040551651.1.
- H2O + NAD+ → AMP + 2 H+ + NMN in the cytosol. NAD diphosphatase (EC 3.6.1.9), encoded by WP_008900852.1 or WP_008902556.1.
- ATP + NAD+ → ADP + H+ + NADP+ in the cytosol. NAD kinase (EC 2.7.1.23), encoded by WP_008900846.1.
- ATP + Deamino-NAD+ + Ammonium → AMP + H+ + NAD+ + Diphosphate in the cytosol. NAD synthase (nh3) (EC 6.3.1.5), encoded by WP_008901918.1.
- H2O + Nicotinamide → Nicotinate + Ammonium in the cytosol. Nicotinamidase (EC 3.5.1.19), encoded by WP_008901564.1 or WP_008901984.1 or WP_040551257.1.
- O-Succinylbenzoyl-CoA → CoA + 1,4-Dihydroxy-2-naphthoate in the cytosol. Naphthoate synthase (EC 4.1.3.36), no gene assigned.
- ATP + H+ + Octanoate (n-C8:0) → AMP + Octanoate (protein bound) + Diphosphate in the cytosol. Octanoate non-lipoylated apo domain ligase, no gene assigned.
- [4Fe-4S] iron-sulfur cluster + 2 S-Adenosyl-L-methionine + H+ + NAD+ + Octanoate (protein bound) → [2Fe-2S] iron-sulfur cluster + 2 5'-Deoxyadenosine + 2 Fe2+ + Lipoate (protein bound) + 2 L-Methionine + NADH in the cytosol. Lipoate synthase, no gene assigned.
- [2Fe-2S] iron-sulfur cluster + S-Adenosyl-L-methionine + Dethiobiotin → [2Fe-1S] desulfurated iron-sulfur cluster + Biotin + 5'-Deoxyadenosine + H+ + L-Methionine in the cytosol. Biotin synthase, no gene assigned.
- [2Fe-1S] desulfurated iron-sulfur cluster + IscS with bound sulfur + IscU scaffold protein → 4 H+ + IscS sulfur acceptor protein + IscU with bound [2Fe-2S] cluster in the cytosol. ISC [2Fe-2S] regeneration, no gene assigned.
- L-Cysteine + IscS sulfur acceptor protein → L-Alanine + IscS with bound sulfur in the cytosol. ISC Cysteine desulfuration, encoded by WP_008902330.1.
- FADH2 + 2 Fe2+ + 2 IscS with bound sulfur + IscU with bound [2Fe-2S] cluster → FAD + 6 H+ + 2 IscS sulfur acceptor protein + IscU with two bound [2Fe-2S] clusters in the cytosol. ISC [2Fe-2S] Synthesis II, no gene assigned.
- FADH2 + 2 H+ + IscU with two bound [2Fe-2S] clusters → FAD + IscU with bound [4Fe-4S] cluster in the cytosol. ISC [4Fe-4S] Reduction, no gene assigned.
- 4 H+ + IscU with bound [4Fe-4S] cluster → [4Fe-4S] iron-sulfur cluster + IscU scaffold protein in the cytosol. ISC [4Fe-4S] Transfer, no gene assigned.
- 5'-Deoxyadenosine + H2O → 5'-deoxyribose + Adenine in the cytosol. 5'-deoxyadenosine nuclosidase, no gene assigned.
- ATP + (R)-Pantothenate → D-4'-Phosphopantothenate + ADP + H+ in the cytosol. Pantothenate kinase (EC 2.7.1.33), encoded by WP_008902515.1 or WP_083773009.1.
- N-((R)-4-Phosphopantothenoyl)-L-cysteine + H+ → CO2 + Pantetheine 4'-phosphate in the cytosol. Phosphopantothenoylcysteine decarboxylase (EC 4.1.1.36), no gene assigned.
- ATP + H+ + Pantetheine 4'-phosphate → Dephospho-CoA + Diphosphate in the cytosol. Pantetheine-phosphate adenylyltransferase (EC 2.7.7.3), encoded by WP_008901823.1.
- ATP + Dephospho-CoA → ADP + CoA + H+ in the cytosol. Dephospho-CoA kinase (EC 2.7.1.24), encoded by WP_008902512.1.

Genes: WP_008902390.1, WP_008901976.1, WP_008901464.1, WP_008902662.1, WP_008902572.1, WP_008902660.1, WP_008902302.1, WP_008902060.1, WP_008902512.1, WP_008901256.1, WP_008902058.1, WP_008901466.1, WP_083773007.1, WP_008902343.1, WP_040551651.1, WP_008902330.1, WP_008900964.1, WP_008902049.1, WP_008902271.1, WP_008902272.1, WP_008900852.1, WP_008902556.1, WP_008900846.1, WP_008901918.1, WP_008901564.1, WP_008901984.1, WP_040551257.1, WP_008901031.1, WP_008902515.1, WP_083773009.1, WP_008901823.1, WP_008902659.1, WP_040551492.1, WP_008902511.1, WP_008901856.1, WP_008902558.1, WP_008902378.1, WP_008902342.1, WP_008902046.1

Subsystem: Cofactor and Prosthetic Group Biosynthesis